L-isoleucine degradation I in an organism or community that the file does not name
Subsystem of GCF_000154205.1_ASM15420v1_genomic (zimmmermann-kogadeeva-group/GEMsembler), a genome-scale metabolic model of an organism or community that the file does not name. It holds 6 reactions and 3 genes.

reaction | equation | compartment | EC | gene rule | PMID
L-Leucine:2-oxoglutarate aminotransferase | 2-Oxoglutarate + L-Leucine ⇌ L-Glutamate + 4MOP | cytosol | 2.6.1.6, 2.6.1.42 | NZ_DS362247.1_129884_130891 | -
L-Valine:2-oxoglutarate aminotransferase | 2-Oxoglutarate + L-Valine ⇌ L-Glutamate + 3-Methyl-2-oxobutanoate | cytosol | 2.6.1.6, 2.6.1.42 | NZ_DS362247.1_129884_130891 | -
L-Isoleucine:2-oxoglutarate aminotransferase | 2-Oxoglutarate + L-Isoleucine ⇌ L-Glutamate + 3MOP | cytosol | 2.6.1.6, 2.6.1.42 | NZ_DS362247.1_129884_130891 | -
(S)-3-methyl-2-oxopentanoate:NAD+ 2-oxidoreductase (CoA-methylbutanoylating) | NAD + CoA + 3MOP → CO2 + NADH + 2-Methylbutyryl-CoA | cytosol | 1.2.1.25 | NZ_DS362235.1_36063_37397 or NZ_DS362242.1_96269_97615 | -
3-methyl-2-oxobutanoate:NAD+ oxidoreductase (CoA-mehtylpropanoylating) | NAD + CoA + 3-Methyl-2-oxobutanoate → CO2 + NADH + Isobutyryl-CoA | cytosol | 1.2.1.25 | NZ_DS362235.1_36063_37397 or NZ_DS362242.1_96269_97615 | -
4-methyl-2-oxopentanoate:NAD+ oxidoreductase (CoA-mehtylpropanoylating) | NAD + CoA + 4MOP → CO2 + NADH + Isovaleryl-CoA | cytosol | 1.2.1.25 | NZ_DS362235.1_36063_37397 or NZ_DS362242.1_96269_97615 | -